Redox Metabolism in an organism or community that the file does not name
Subsystem of SRR9275390.asm1 (Gibbons-Lab/2021_microbiome_course_data), a genome-scale metabolic model of an organism or community that the file does not name. It holds 5 reactions and 4 genes.
The model file names no subsystems; reactions are grouped by the subsystem or pathway that their identifiers have in BiGG, VMH, KEGG or MetaCyc, so a group may be only a fragment of its pathway.

reaction | equation | compartment | EC | gene rule | PMID
Aldehyde dehydrogenase  formaldehyde  NAD | Formaldehyde + H2O + Nicotinamide adenine dinucleotide -> Formate + 2 H+ + Nicotinamide adenine dinucleotide - reduced | cytosol | 1.2.1.46 | k141_39_130 or k141_39_95 | -
FORMCOAL | ATP + Coenzyme A + Formate <-> AMP + Formyl-CoA(4-) + Diphosphate | cytosol | - | - | -
Formyl coa hydrolase | Formyl-CoA(4-) + H2O -> Coenzyme A + Formate + H+ | cytosol | 3.1.2.10 | k141_16_82 | -
CMCBTFL | Carboxymycobactin T (R=8 carbon, final carbon is carboxyl group) [cytosol] + Iron (Fe3+) [extracellular space] -> Iron(III) chelated carboxymycobactin T (R=8 carbon, final carbon is carboxyl group) [cytosol] | several | - | k141_13_29 | -
CMCBTFU | Iron(III) chelated carboxymycobactin T (R=8 carbon, final carbon is carboxyl group) -> Carboxymycobactin T (R=8 carbon, final carbon is carboxyl group) + Iron (Fe3+) + H+ | cytosol | - | k141_13_29 | -